One subsystem of KBase model GCF_000968535.2, a genome-scale metabolic model of Methylotuvimicrobium alcaliphilum 20Z: 7 reactions and 4 genes.
The model file names no subsystems; reactions are grouped by the subsystem or pathway that their identifiers have in BiGG, VMH, KEGG or MetaCyc, so a group may be only a fragment of its pathway.

1. Undecaprenyl-diphosphate phosphohydrolase, EC 3.6.1.27
   H2O + Bactoprenyl diphosphate => Phosphate + 2 H+ + Undecaprenylphosphate  (cytosol)
   Genes: MEALZ_RS07165

2. UDPMurAc(oyl-L-Ala-D-gamma-Glu-L-Lys-D-Ala-D-Ala):undecaprenyl-phosphate phospho-N-acetylmuramoyl-pentapeptide-transferase, EC 2.7.8.13
   Undecaprenylphosphate + UDPMurAc(oyl-L-Ala-D-gamma-Glu-L-Lys-D-Ala-D-Ala) <=> UMP + MurAc(oyl-L-Ala-D-gamma-Glu-L-Lys-D-Ala-D-Ala)-diphospho- undecaprenol  (cytosol)
   Genes: MEALZ_RS17670

3. UDP-N-acetylmuramoyl-L-alanyl-gamma-D-glutamyl-meso-2,6-diaminopimeloyl-D-alanyl-D-alanine:undecaprenyl-phosphate phospho-N-acetylmuramoyl-pentapeptide-transferase, EC 2.7.8.13
   Undecaprenylphosphate + UDP-N-acetylmuramoyl-L-alanyl-D-glutamyl-6-carboxy-L-lysyl-D-alanyl- D-alanine <=> UMP + Undecaprenyl-diphospho-N-acetylmuramoyl-L-alanyl-D-glutamyl-meso-2-6-diaminopimeloyl-D-alanyl-D-alanine  (cytosol)
   Genes: MEALZ_RS17670

4. UDP-N-acetyl-D-glucosamine:undecaprenyl-diphospho-N-acetylmuramoyl-L-alanyl-gamma-D-glutamyl-meso-2,6-diaminopimeloyl-D-alanyl-D-alanine 4-beta-N-acetylglucosaminlytransferase, EC 2.4.1.227
   UDP-N-acetylglucosamine + Undecaprenyl-diphospho-N-acetylmuramoyl-L-alanyl-D-glutamyl-meso-2-6-diaminopimeloyl-D-alanyl-D-alanine <=> UDP + Undecaprenyl-diphospho-N-acetylmuramoyl--N-acetylglucosamine-L-ala-D-glu-meso-2-6-diaminopimeloyl-D-ala-D-ala  (cytosol)
   Genes: MEALZ_RS17655

5. Undecaprenyl-diphospho-N-acetylmuramoyl-(N-acetylglucosamine)-, EC 6.3.1.2
   ATP + NH3 + Undecaprenyl-diphospho-N-acetylmuramoyl--N-acetylglucosamine-L-ala-D-glu-meso-2-6-diaminopimeloyl-D-ala-D-ala => ADP + Phosphate + H+ + Undecaprenyl-diphospho-N-acetylmuramoyl-(N-acetylglucosamine)-L-alanyl-D-glutaminyl-meso-2,6-diaminopimeloyl-D-alanyl-D-alanine  (cytosol)
   Genes: MEALZ_RS04145

6. UDP-N-acetyl-D-glucosamine:N-acetyl-alpha-D-muramyl(oyl-L-Ala-gamma-D-Glu-L-Lys-D-Ala-D-Ala)-diphosphoundecaprenol 4-beta-N-acetylglucosaminlytransferase, EC 2.4.1.227
   UDP-N-acetylglucosamine + MurAc(oyl-L-Ala-D-gamma-Glu-L-Lys-D-Ala-D-Ala)-diphospho- undecaprenol <=> UDP + Undecaprenyl-diphospho-N-acetylmuramoyl-(N-acetylglucosamine)-L-alanyl-gamma-D-glutamyl-L-lysyl-D-alanyl-D-alanine  (cytosol)
   Genes: MEALZ_RS17655

7. Undecaprenyl-diphospho-N-acetylmuramoyl-(N-acetylglucosamine)-L-alanyl-gamma-D-glutamyl-L-lysyl-D-alanyl-D-alanine:ammonia ligase (ADP-forming), EC 6.3.5.-
   ATP + NH3 + Undecaprenyl-diphospho-N-acetylmuramoyl-(N-acetylglucosamine)-L-alanyl-gamma-D-glutamyl-L-lysyl-D-alanyl-D-alanine => ADP + Phosphate + H+ + Undecaprenyl-diphospho-N-acetylmuramoyl-(N-acetylglucosamine)-L-alanyl-D-isoglutaminyl-L-lysyl-D-alanyl-D-alanine  (cytosol)
   Genes: MEALZ_RS04145

Genes: MEALZ_RS17655, MEALZ_RS17670, MEALZ_RS04145, MEALZ_RS07165

Subsystem: Peptidoglycan biosynthesis